# Acarbose and validamycin biosynthesis - Pseudomonas putida GB-1
KEGG pathway ppg00525
Organism: Pseudomonas putida GB-1 (Prokaryotes > Bacteria > other Gammaproteobacteria > Pseudomonas)
Genes are placed on KEGG's reference pathway by orthology. The organism may not use every step.
Class: Metabolism > Biosynthesis of other secondary metabolites

[Reactions]
  D-Glucose 1-phosphate => dTDP-glucose. dTTP + D-Glucose 1-phosphate <=> Diphosphate + dTDP-glucose (R02328, EC 2.7.7.24). Catalysed by glucose-1-phosphate thymidylyltransferase: PputGB1_1382.
  dTDP-glucose => dTDP-4-oxo-6-deoxy-D-glucose. dTDP-glucose <=> dTDP-4-oxo-6-deoxy-D-glucose + H2O (R06513, EC 4.2.1.46). Catalysed by dTDP-glucose 4,6-dehydratase: PputGB1_1380.
